bin48.mdl (vicru93/Community-scale-metabolic-modelling-in-AD): Starch and sucrose metabolism
Organism: an organism or community that the file does not name
3 reactions and 11 genes.
The model file names no subsystems; reactions are grouped by the subsystem or pathway that their identifiers have in BiGG, VMH, KEGG or MetaCyc, so a group may be only a fragment of its pathway.

reaction | equation | compartment | EC | gene rule | PMID
rxn00022_c0: maltose glucohydrolase | H2O + Maltose => 2 D-Glucose | cytosol | 3.2.1.20 | bin48.fa_assembly.RAST.CDS.886 and bin48.fa_assembly.RAST.CDS.886_mRNA | -
rxn02004_c0: Trehalose-6-phosphate phosphohydrolase | H2O + Trehalose 6-phosphate => Phosphate + TRHL | cytosol | 3.1.3.12 | bin48.fa_assembly.RAST.CDS.574 | -
rxn00222_c0: cellobiose glucohydrolase | H2O + CELB => 2 D-Glucose | cytosol | 3.2.1.74, 3.2.1.21 | bin48.fa_assembly.RAST.CDS.833 and bin48.fa_assembly.RAST.CDS.528_mRNA and bin48.fa_assembly.RAST.CDS.426_mRNA and bin48.fa_assembly.RAST.CDS.426 and bin48.fa_assembly.RAST.CDS.833_mRNA and bin48.fa_assembly.RAST.CDS.215 and bin48.fa_assembly.RAST.CDS.215_mRNA and bin48.fa_assembly.RAST.CDS.528 | -

Genes: bin48.fa_assembly.RAST.CDS.886, bin48.fa_assembly.RAST.CDS.886_mRNA, bin48.fa_assembly.RAST.CDS.574, bin48.fa_assembly.RAST.CDS.833, bin48.fa_assembly.RAST.CDS.528_mRNA, bin48.fa_assembly.RAST.CDS.426_mRNA, bin48.fa_assembly.RAST.CDS.426, bin48.fa_assembly.RAST.CDS.833_mRNA, bin48.fa_assembly.RAST.CDS.215, bin48.fa_assembly.RAST.CDS.215_mRNA, bin48.fa_assembly.RAST.CDS.528